Tyrosine metabolism in Helicobacter pylori Hp H 16
Subsystem of AGORA2 Helicobacter pylori Hp H 16, a genome-scale metabolic model of Helicobacter pylori Hp H 16, version 2.01. It holds 5 reactions and 6 genes.
Reactions are grouped by the subsystem they have in other AGORA2 strains.

1. 3, 4-Dihydroxyphenylethyleneglycol:NAD+ Oxidoreductase (34DHOXPEGOX), EC 1.1.1.1
   3,4-Dihydroxymandelaldehyde + proton + Nicotinamide adenine dinucleotide - reduced <-> 3,4-Dihydroxyphenylethyleneglycol + Nicotinamide adenine dinucleotide  (cytoplasm)
   Genes: AYS25_RS07270 or AYS25_RS04260

2. Arogenate dehydrogenase (NAD+) (L_AROND), EC 1.3.1.43
   L-Arogenate + Nicotinamide adenine dinucleotide <-> Carbon dioxide + Nicotinamide adenine dinucleotide - reduced + L-tyrosine  (cytoplasm)
   Genes: 992038.3.205_24.peg

3. Tyrosine Transaminase (TYRTA), EC 2.6.1.1, 2.6.1.5, 2.6.1.57, 2.6.1.9
   2-Oxoglutarate + L-tyrosine <-> 3-(4-hydroxyphenyl)pyruvate + L-glutamate  (cytoplasm)
   Genes: 992038.3.121_10_21.peg

4. prephenate dehydrogenase (PPND), EC 1.3.1.12
   Nicotinamide adenine dinucleotide + Prephenate -> 3-(4-hydroxyphenyl)pyruvate + Carbon dioxide + Nicotinamide adenine dinucleotide - reduced  (cytoplasm)
   Genes: 992038.3.205_24.peg

5. PrephenateNADP+ oxidoreductase(decarboxylating) (PPND2), EC 1.3.1.13
   Nicotinamide adenine dinucleotide phosphate + Prephenate -> 3-(4-hydroxyphenyl)pyruvate + Carbon dioxide + Nicotinamide adenine dinucleotide phosphate - reduced  (cytoplasm)
   Genes: AYS25_RS00960 or WP_000643508.1